One subsystem of lista-GEM (LabFisUFV/lista-GEM), a genome-scale metabolic model of an organism or community that the file does not name: 19 reactions and 32 genes.
The model file names no subsystems; reactions are grouped by the subsystem or pathway that their identifiers have in BiGG, VMH, KEGG or MetaCyc, so a group may be only a fragment of its pathway.

1. D-fructose 1-phosphate D-glyceraldehyde-3-phosphate-lyase, EC 4.1.2.13
   D-fructose 1-phosphate <=> D-glyceraldehyde + dihydroxyacetone phosphate  (cytoplasm)
   Genes: ODQ72705.1
   Note: Included by getModelFromHomology

2. fructose-bisphosphate aldolase, EC 4.1.2.13
   D-fructose 1,6-bisphosphate <=> dihydroxyacetone phosphate + glyceraldehyde 3-phosphate  (cytoplasm)
   Genes: ODQ72705.1
   Note: Included by getModelFromHomology

3. sedoheptulose 1,7-bisphosphate D-glyceraldehyde-3-phosphate-lyase, EC 4.1.2.13
   sedoheptulose 1,7-bisphosphate <=> D-erythrose 4-phosphate + dihydroxyacetone phosphate  (cytoplasm)
   Genes: ODQ72705.1
   Note: Included by getModelFromHomology

4. triose-phosphate isomerase, EC 5.3.1.1
   dihydroxyacetone phosphate <=> glyceraldehyde 3-phosphate  (cytoplasm)
   Genes: ODQ69158.1 or ODQ69323.1
   Note: Included by getModelFromHomology

5. D-sorbitol dehydrogenase (D-fructose producing), EC 1.1.1.14
   D-glucitol + NAD => D-fructose + H+ + NADH  (cytoplasm)
   Genes: ODQ68872.1 or ODQ69370.1 or ODQ70709.1 or ODQ71789.1 or ODQ72102.1 or ODQ72335.1 or ODQ76829.1
   Note: Included by getModelFromHomology

6. hexokinase (D-fructose:ATP), EC 2.7.1.1
   ATP + D-fructose => ADP + D-fructose 6-phosphate + H+  (cytoplasm)
   Genes: ODQ72957.1 or ODQ76220.1
   Note: Included by getModelFromHomology

7. 6-phosphofructo-2-kinase, EC 2.7.1.105
   ATP + D-fructose 6-phosphate => ADP + beta-D-fructose 2,6-bisphosphate + H+  (cytoplasm)
   Genes: ODQ72207.1 or ODQ72753.1
   Note: Included by getModelFromHomology

8. fructose-2,6-bisphosphate 2-phosphatase, EC 3.1.3.46
   beta-D-fructose 2,6-bisphosphate + H2O => D-fructose 6-phosphate + phosphate  (cytoplasm)
   Genes: ODQ72207.1 or ODQ72753.1 or ODQ76712.1
   Note: Included by getModelFromHomology

9. mannose-6-phosphate isomerase, EC 5.3.1.8
   D-mannose 6-phosphate <=> D-fructose 6-phosphate  (cytoplasm)
   Genes: ODQ73549.1
   Note: Included by getModelFromHomology

10. phosphofructokinase, EC 2.7.1.11
   ATP + D-fructose 6-phosphate => ADP + D-fructose 1,6-bisphosphate + H+  (cytoplasm)
   Genes: ODQ68926.1
   Note: Included by getModelFromHomology

11. fructose-bisphosphatase, EC 3.1.3.11
   D-fructose 1,6-bisphosphate + H2O => D-fructose 6-phosphate + phosphate  (cytoplasm)
   Genes: ODQ71522.1
   Note: Included by getModelFromHomology

12. mannitol dehydrogenase, EC 1.1.1.138
   D-mannitol + NADP(+) <=> D-fructose + H+ + NADPH  (cytoplasm)
   Genes: ODQ69230.1 or ODQ70326.1 or ODQ72610.1 or ODQ73330.1 or ODQ73403.1 or ODQ75723.1 or ODQ76828.1
   Note: Included by getModelFromHomology

13. dihydroxyacetone kinase, EC 2.7.1.28, 2.7.1.29
   ATP + glycerone => ADP + dihydroxyacetone phosphate + H+  (cytoplasm)
   Genes: ODQ68869.1 or ODQ69161.1 or ODQ69366.1 or ODQ69611.1 or ODQ74081.1
   Note: Included by getModelFromHomology

14. hexokinase (D-glucose:ATP), EC 2.7.1.1, 2.7.1.2
   ATP + D-glucose => ADP + D-glucose 6-phosphate + H+  (cytoplasm)
   Genes: ODQ72957.1 or ODQ76220.1
   Note: Included by getModelFromHomology

15. hexokinase (D-mannose:ATP), EC 2.7.1.1
   ATP + D-mannose => ADP + D-mannose 6-phosphate + H+  (cytoplasm)
   Genes: ODQ72957.1 or ODQ76220.1
   Note: Included by getModelFromHomology

16. phosphomannomutase, EC 5.4.2.8
   D-mannose 1-phosphate <=> D-mannose 6-phosphate  (cytoplasm)
   Genes: ODQ73238.1
   Note: Included by getModelFromHomology

17. L-sorbitol dehydrogenase (L-sorbose-producing), EC 1.1.1.14
   L-glucitol + NAD => H+ + L-sorbose + NADH  (cytoplasm)
   Genes: ODQ68872.1 or ODQ69370.1 or ODQ70709.1 or ODQ72102.1 or ODQ72335.1 or ODQ76829.1
   Note: Included by getModelFromHomology

18. mannose-1-phosphate guanylyltransferase, EC 2.7.7.13
   D-mannose 1-phosphate + GTP + H+ => diphosphate + GDP-alpha-D-mannose  (cytoplasm)
   Genes: ODQ72453.1
   Note: Included by getModelFromHomology

19. phosphofructokinase (s7p), EC 2.7.1.11
   ATP + sedoheptulose 7-phosphate => ADP + H+ + sedoheptulose 1,7-bisphosphate  (cytoplasm)
   Genes: ODQ68926.1
   Note: Included by getModelFromHomology

Genes: ODQ72207.1, ODQ72753.1, ODQ72705.1, ODQ68872.1, ODQ69370.1, ODQ70709.1, ODQ71789.1, ODQ72102.1, ODQ72335.1, ODQ76829.1, ODQ68869.1, ODQ69161.1, ODQ69366.1, ODQ69611.1, ODQ74081.1, ODQ76712.1, ODQ71522.1, ODQ72957.1, ODQ76220.1, ODQ72453.1, ODQ73549.1, ODQ68926.1, ODQ73238.1, ODQ69158.1, ODQ69323.1, ODQ69230.1, ODQ70326.1, ODQ72610.1, ODQ73330.1, ODQ73403.1, ODQ75723.1, ODQ76828.1

Subsystem: Fructose and mannose metabolism